Valine, leucine and isoleucine biosynthesis in Corynebacterium jeikeium K411
Subsystem of 306537.10 (emmamglass/ProbioticsAndWomensHealth), a genome-scale metabolic model of Corynebacterium jeikeium K411. It holds 17 reactions and 9 genes.
The model file names no subsystems; reactions are grouped by the subsystem or pathway that their identifiers have in BiGG, VMH, KEGG or MetaCyc, so a group may be only a fragment of its pathway.
Gene identifiers with a prefix, such as cjk:jk0175, appear to be sequence matches in KEGG and can belong to other species.

1. Valine--Pyruvate Aminotransferase (rxn29946_c), EC 2.6.1.66
   L-Valine + Pyruvate <-> L-Alanine + 3-Methyl-2-oxobutanoate  (cytosol)
   Genes: cjk:jk0175

2. 2-Isopropylmalate Synthase (rxn30151_c), EC 2.3.3.13, 4.1.3.12
   3-Methyl-2-oxobutanoate + H2O + Acetyl-CoA -> 2-Isopropylmalate + CoA + H+  (cytosol)
   Genes: cjk:jk2002

3. Isopropylmalate Isomerase (rxn27543_c), EC 4.2.1.33
   2-Isopropylmalate <-> H2O + 2-Isopropylmaleate  (cytosol)
   Genes: cjk:jk1220 or cjk:jk1221

4. Isopropylmalate Isomerase (rxn33015_c), EC 4.2.1.33
   3-Isopropylmalate <-> 2-Isopropylmaleate + H2O  (cytosol)
   Genes: cjk:jk1220 or cjk:jk1221

5. Dihydroxy-Acid Dehydratase (rxn27818_c), EC 4.2.1.9
   2,3-Dihydroxy-3-methylvalerate -> 3MOP + H2O  (cytosol)
   Genes: cjk:jk1303

6. (R)-2-Methylmalate Hydro-Lyase (rxn32196_c), EC 4.2.1.35
   D-Citramalate <-> H2O + Citraconate  (cytosol)
   Genes: cjk:jk1220 or cjk:jk1221

7. 2-methylmaleate hydratase (rxn33387_c)
   Citraconate + H2O <-> D-erythro-3-Methylmalate  (cytosol)
   Genes: cjk:jk1220 or cjk:jk1221

8. (2R,3S)-3-methylmalate:NAD+ oxidoreductase (rxn32091_c), EC 1.1.1.85
   NAD + D-erythro-3-Methylmalate -> NADH + CO2 + 2-Oxobutyrate  (cytosol)
   Genes: cjk:jk1288

9. Acetolactate Synthase (rxn27667_c), EC 2.2.1.6
   Pyruvate + H+ + 2-Oxobutyrate <-> CO2 + 2-Aceto-2-hydroxybutanoate  (cytosol)
   Genes: cjk:jk1300 or cjk:jk1299

10. (S)-2-Aceto-2-hydroxybutanoate:NADP+ oxidoreductase (isomerizing) (rxn32798_c), EC 1.1.1.86, 5.4.99.3
   2-Aceto-2-hydroxybutanoate <-> (R)-3-Hydroxy-3-methyl-2-oxopentanoate  (cytosol)
   Genes: cjk:jk1298

11. (R)-2,3-Dihydroxy-3-methylpentanoate:NADP+ oxidoreductase (rxn31982_c), EC 1.1.1.86
   NADP + 2,3-Dihydroxy-3-methylvalerate <-> NADPH + H+ + (R)-3-Hydroxy-3-methyl-2-oxopentanoate  (cytosol)
   Genes: cjk:jk1298

12. (R)-2,3-Dihydroxy-3-methylbutanoate:NADP+ oxidoreductase (rxn31783_c), EC 1.1.1.86
   NADP + 2,3-Dihydroxy-isovalerate <-> NADPH + H+ + 2-Oxo-3-hydroxyisovalerate  (cytosol)
   Genes: cjk:jk1298

13. (S)-2-Acetolactate methylmutase (rxn32500_c), EC 1.1.1.86, 5.4.99.3
   (2S)-2-hydroxy-2-methyl-3-oxobutanoate <-> 2-Oxo-3-hydroxyisovalerate  (cytosol)
   Genes: cjk:jk1298

14. (2R,3S)-3-isopropylmalate:NAD+ oxidoreductase (rxn37956_c), EC 1.1.1.85
   NAD + 3-Isopropylmalate <-> 2-isopropyl-3-oxosuccinate + NADH + H+  (cytosol)
   Genes: cjk:jk1288

15. (S)-2-acetolactate pyruvate-lyase (carboxylating) (rxn30334_c), EC 2.2.1.6, 4.1.3.18
   2 Pyruvate + H+ -> CO2 + (2S)-2-hydroxy-2-methyl-3-oxobutanoate  (cytosol)
   Genes: cjk:jk1300 or cjk:jk1299

16. (R)-2,3-Dihydroxy-3-methylbutanoate:NADP+ oxidoreductase (isomerizing) (rxn35351_c), EC 1.1.1.86
   (2S)-2-hydroxy-2-methyl-3-oxobutanoate + NADPH + H+ <-> NADP + (2R)-2,3-dihydroxy-3-methylbutanoate  (cytosol)
   Genes: cjk:jk1298

17. (R)-2,3-Dihydroxy-3-methylbutanoate hydro-lyase (rxn35527_c), EC 4.2.1.9
   (2R)-2,3-dihydroxy-3-methylbutanoate -> H2O + 3-Methyl-2-oxobutanoate  (cytosol)
   Genes: cjk:jk1303

Genes: cjk:jk2002, cjk:jk0175, cjk:jk1303, cjk:jk1220, cjk:jk1221, cjk:jk1298, cjk:jk1288, cjk:jk1300, cjk:jk1299